SRR9275175.asm1 (Gibbons-Lab/2021_microbiome_course_data): Murein Biosynthesis
Organism: an organism or community that the file does not name
13 reactions and 6 genes.
The model file names no subsystems; reactions are grouped by the subsystem or pathway that their identifiers have in BiGG, VMH, KEGG or MetaCyc, so a group may be only a fragment of its pathway.

1. N-Acetylneuraminate pyruvate-lyase (ACNPLYS), EC 2.5.1.56
   N-Acetyl-D-mannosamine + H2O + Phosphoenolpyruvate ⇌ N-Acetylneuraminate + Phosphate  (cytosol)
   Genes: k141_122_40

2. Murein D,D-carboxypeptidase (murein5p3p) (periplasm) (MDDCP5pp), EC 3.4.16.4
   H2O + Two linked disacharide pentapeptide and tripeptide murein units (uncrosslinked, middle of chain) → D-Alanine + Two linked disacharide tetrapeptide and tripeptide murein units (uncrosslinked, middle of chain)  (periplasm)
   Genes: k141_34_106

3. Murein L,D-carboxypeptidase (murein4p3p) (periplasm) (MLDCP2Bpp), EC 3.4.17.13
   H2O + Two linked disacharide tetrapeptide and tripeptide murein units (uncrosslinked, middle of chain) → D-Alanine + Two linked disacharide tripeptide murein units (uncrosslinked, middle of chain)  (periplasm)

4. Murein polymerizing transglycosylase (MPTG)
   2 Undecaprenyl-diphospho-N-acetylmuramoyl-(N-acetylglucosamine)-L-ala-D-glu-meso-2,6-diaminopimeloyl-D-ala-D-ala [cytosol] → 2 H+ [cytosol] + Two linked disacharide pentapeptide murein units (uncrosslinked, middle of chain) [periplasm] + 2 Undecaprenyl diphosphate [cytosol]
   Genes: k141_122_92 or k141_34_183 or k141_58_12 or (k141_122_92 and k141_34_183) or (k141_34_183 and k141_58_12)

5. Murein crosslinking transpeptidase 1A:(A2pm->D-ala) (periplasm) (MCTP1App)
   Two linked disacharide pentapeptide murein units (uncrosslinked, middle of chain) → D-Alanine + Two disacharide linked murein units, pentapeptide crosslinked tetrapeptide (A2pm->D-ala) (middle of chain)  (periplasm)
   Genes: k141_122_92 or k141_58_12 or k141_76_11 or (k141_122_92 and k141_76_11) or (k141_58_12 and k141_76_11)

6. Murein D,D-carboxypeptidase (murein5px4p) (periplasm) (MDDCP1pp), EC 3.4.16.4
   H2O + Two disacharide linked murein units, pentapeptide crosslinked tetrapeptide (A2pm->D-ala) (middle of chain) → D-Alanine + Two disacharide linked murein units, tetrapeptide corsslinked tetrapeptide (A2pm->D-ala) (middle of chain)  (periplasm)
   Genes: k141_34_106

7. Murein crosslinking transpeptidase 1B:(A2pm->A2pm) (periplasm) (MCTP1Bpp)
   Two linked disacharide pentapeptide murein units (uncrosslinked, middle of chain) → D-Alanyl-D-alanine + Two disacharide linked murein units, pentapeptide corsslinked tripeptide (A2pm->A2pm) (middle of chain)  (periplasm)
   Genes: k141_122_92 or k141_58_12 or k141_76_11

8. Murein D,D-carboxypeptidase (murein5p5p) (periplasm) (MDDCP3pp), EC 3.4.16.4
   H2O + Two linked disacharide pentapeptide murein units (uncrosslinked, middle of chain) → D-Alanine + Two linked disacharide pentapeptide and tetrapeptide murein units (uncrosslinked, middle of chain)  (periplasm)
   Genes: k141_34_106

9. Murein D,D-carboxypeptidase (murein5p4p) (periplasm) (MDDCP4pp), EC 3.4.16.4
   H2O + Two linked disacharide pentapeptide and tetrapeptide murein units (uncrosslinked, middle of chain) → D-Alanine + Two linked disacharide tetrapeptide murein units (uncrosslinked, middle of chain)  (periplasm)
   Genes: k141_34_106

10. Murein L,D-carboxypeptidase (murein4p4p) (periplasm) (MLDCP1Bpp), EC 3.4.17.13
   H2O + Two linked disacharide tetrapeptide murein units (uncrosslinked, middle of chain) → D-Alanine + Two linked disacharide tetrapeptide and tripeptide murein units (uncrosslinked, middle of chain)  (periplasm)

11. Murein polymerizing transglycosylase 2 (three linked units) (MPTG2)
   Two linked disacharide pentapeptide murein units (uncrosslinked, middle of chain) [periplasm] + Undecaprenyl-diphospho-N-acetylmuramoyl-(N-acetylglucosamine)-L-ala-D-glu-meso-2,6-diaminopimeloyl-D-ala-D-ala [cytosol] → H+ [cytosol] + Three linked disacharide pentapeptide murein units (uncrosslinked, middle of chain) [periplasm] + Undecaprenyl diphosphate [cytosol]
   Genes: k141_122_92 or k141_34_183 or k141_58_12 or (k141_122_92 and k141_34_183) or (k141_34_183 and k141_58_12)

12. Murein crosslinking transpeptidase 1A:(A2pm->D-ala) (periplasm) (MCTP2App)
   Three linked disacharide pentapeptide murein units (uncrosslinked, middle of chain) → 2 D-Alanine + Three disacharide linked murein units (pentapeptide crosslinked tetrapeptide (A2pm->D-ala) tetrapeptide corsslinked tetrapeptide (A2pm->D-ala)) (middle of chain)  (periplasm)
   Genes: k141_122_92 or k141_58_12 or k141_76_11 or (k141_122_92 and k141_76_11) or (k141_58_12 and k141_76_11)

13. Murein D,D-carboxypeptidase (murein5px4px4p) (periplasm) (MDDCP2pp), EC 3.4.16.4
   H2O + Three disacharide linked murein units (pentapeptide crosslinked tetrapeptide (A2pm->D-ala) tetrapeptide corsslinked tetrapeptide (A2pm->D-ala)) (middle of chain) → D-Alanine + Three disacharide linked murein units (tetrapeptide crosslinked tetrapeptide (A2pm->D-ala) & tetrapeptide corsslinked tetrapeptide (A2pm->D-ala)) (middle of chain)  (periplasm)
   Genes: k141_34_106

Genes: k141_122_40, k141_122_92, k141_58_12, k141_76_11, k141_34_106, k141_34_183